Bacillota (hariszaf/metabolic_toy_model): biotin biosynthesis I
Organism: an organism or community that the file does not name
8 reactions and 5 genes.
The model file names no subsystems; reactions are grouped by the subsystem or pathway that their identifiers have in BiGG, VMH, KEGG or MetaCyc, so a group may be only a fragment of its pathway.

1. 3-oxo-glutaryl-[acp] methyl ester synthase (rxn47768_c0)
   Malonyl-acyl-carrierprotein- + Malonyl-acp-methyl-ester <-> CO2 + ACP + 3-Ketoglutaryl-ACP-methyl-ester  (cytosol)
   Genes: ENSB:FaPGW4tx2k7jj9m

2. 3-oxo-glutaryl-[acp] methyl ester reductase (rxn21857_c0), EC 1.1.1.100
   NADPH + H+ + 3-Ketoglutaryl-ACP-methyl-ester <-> NADP + 3-Hydroxyglutaryl-ACP-methyl-ester  (cytosol)
   Genes: ENSB:SSwJu3AqE7Z6_M1

3. RXN-11477 (rxn21858_c0), EC 4.2.1.59
   3-Hydroxyglutaryl-ACP-methyl-ester -> H2O + Enoylglutaryl-ACP-methyl-esters  (cytosol)
   Genes: ENSB:OuILi263QghRp0z

4. RXN-11478 (rxn21859_c0), EC 1.3.1.10
   NADPH + H+ + Enoylglutaryl-ACP-methyl-esters <-> NADP + Glutaryl-ACP-methyl-esters  (cytosol)
   Genes: ENSB:laQteofmlwgGI-m

5. 3-oxo-pimeloyl-[acp] methyl ester reductase (rxn21861_c0), EC 1.1.1.100
   NADPH + H+ + 3-Ketopimeloyl-ACP-methyl-esters <-> NADP + 3-hydroxypimeloyl-ACP-methyl-esters  (cytosol)
   Genes: ENSB:SSwJu3AqE7Z6_M1

6. RXN-11481 (rxn21862_c0), EC 4.2.1.59
   3-hydroxypimeloyl-ACP-methyl-esters -> H2O + Enoylpimeloyl-ACP-methyl-esters  (cytosol)
   Genes: ENSB:OuILi263QghRp0z

7. RXN-11482 (rxn21863_c0), EC 1.3.1.10
   NADPH + H+ + Enoylpimeloyl-ACP-methyl-esters <-> NADP + O-[S-(6-methoxycarbonylhexanoyl)pantetheine-4'-phosphoryl]-L-serine(1-) residue  (cytosol)
   Genes: ENSB:laQteofmlwgGI-m

8. biotin synthase (rxn17731_c0), EC 2.8.1.6
   2 S-Adenosyl-L-methionine + L-Cysteine + Dethiobiotin -> L-Alanine + 2 L-Methionine + BIOT + 2 5'-Deoxyadenosine  (cytosol)
   Genes: ENSB:Ft8_oY5iN-GuU4r

Genes: ENSB:SSwJu3AqE7Z6_M1, ENSB:laQteofmlwgGI-m, ENSB:OuILi263QghRp0z, ENSB:FaPGW4tx2k7jj9m, ENSB:Ft8_oY5iN-GuU4r